Recombinant protein production in Komagataella phaffii GS115
Subsystem of P. pastoris model iMT1026 v3 (bcoltman/Kphaffii_NearZero), a genome-scale metabolic model of Komagataella phaffii GS115. It holds 9 reactions.

1. Fab protein (fabAA)
   30.6 H2O + 0.336 L-Glutamine + 0.372 L-Glutamate + 39.873 ATP + 0.053 L-Methionine + 1.168 L-Serine + 0.495 L-Alanine + 0.407 L-Aspartate + 0.637 Glycine + 0.248 L-Asparagine + 0.336 L-Arginine + 0.124 L-Tryptophan + 0.389 L-Phenylalanine + 0.513 L-Lysine + 0.283 L-Tyrosine + 0.903 L-Threonine + 0.23 L-Cysteine + 0.726 L-Leucine + 0.177 L-Histidine + 0.867 L-Valine + 0.743 L-Proline + 0.265 L-Isoleucine -> 39.873 H+ + 39.873 Phosphate + 39.873 ADP + fabAA  (cytosol)

2. total fab g/g fab (pFAB)
   0.997 fabAA + 0.003 fabRNA + 2.84e-05 fabDNA -> fab  (cytosol)

3. FAB RNA mmol/g (fabRNA)
   4.352 H2O + 7.46 ATP + 0.673 AMP + 0.728 UMP + 0.961 GMP + 0.782 CMP -> 7.46 H+ + 7.46 Phosphate + 7.46 ADP + fabRNA  (cytosol)

4. FAB DNA mmol/g (fabDNA)
   7.819 H2O + 11.077 ATP + 0.763 dAMP + 0.668 dTMP + 1.007 dCMP + 0.819 dGMP -> 11.077 H+ + 11.077 Phosphate + 11.077 ADP + fabDNA  (cytosol)

5. ROL protein (rolAA)
   30.062 H2O + 0.44 L-Glutamine + 0.305 L-Glutamate + 39.172 ATP + 0.034 L-Methionine + 0.813 L-Serine + 0.508 L-Alanine + 0.44 L-Aspartate + 0.711 Glycine + 0.373 L-Asparagine + 0.305 L-Arginine + 0.102 L-Tryptophan + 0.508 L-Phenylalanine + 0.508 L-Lysine + 0.406 L-Tyrosine + 0.745 L-Threonine + 0.203 L-Cysteine + 0.576 L-Leucine + 0.203 L-Histidine + 0.88 L-Valine + 0.508 L-Proline + 0.542 L-Isoleucine -> 39.172 H+ + 39.172 Phosphate + 39.172 ADP + rolAA  (cytosol) Closed in the default model.

6. total ROL g/g fab (pROL), EC 4.1.2.53
   0.997 rolAA + 0.003 rolRNA + 2.84e-05 rolDNA -> rol  (cytosol) Closed in the default model.

7. ROL RNA mmol/g (rolRNA), EC 4.2.1.90
   4.342 H2O + 7.444 ATP + 0.977 AMP + 0.716 UMP + 0.808 GMP + 0.601 CMP -> 7.444 H+ + 7.444 Phosphate + 7.444 ADP + rolRNA  (cytosol) Closed in the default model.

8. ROL DNA mmol/g (rolDNA)
   7.838 H2O + 11.104 ATP + 0.754 dAMP + 1.028 dTMP + 0.851 dCMP + 0.633 dGMP -> 11.104 H+ + 11.104 Phosphate + 11.104 ADP + rolDNA  (cytosol) Closed in the default model.

9. Translation of vHHV (rvHHVAA)
   31.524 H2O + 41.077 ATP + 0.871 L-Alanine + 0.528 L-Arginine + 0.369 L-Asparagine + 0.449 L-Aspartate + 0.106 L-Cysteine + 0.422 L-Glutamine + 0.475 L-Glutamate + 1.425 Glycine + 0.185 L-Histidine + 0.238 L-Isoleucine + 0.554 L-Leucine + 0.211 L-Lysine + 0.158 L-Methionine + 0.369 L-Phenylalanine + 0.317 L-Proline + 1.108 L-Serine + 0.607 L-Threonine + 0.132 L-Tryptophan + 0.343 L-Tyrosine + 0.686 L-Valine -> 41.077 H+ + 41.077 Phosphate + 41.077 ADP + Recombinant vHHV - amino acids  (cytosol)